adenosine nucleotides degradation II in an organism or community that the file does not name
Subsystem of output_orthofinder_from_IAI1 (PaulineGHG/aucomana), a genome-scale metabolic model of an organism or community that the file does not name. It holds 5 reactions and 5 genes.

1. bifunctional UDP-sugar hydrolase and 5'-nucleotidase
   AMP + H2O -> adenosine + phosphate  (cytosol)
   Genes: EC042_0520

2. adenosine deaminase
   adenosine + H+ + H2O -> inosine + ammonium  (cytosol)
   Genes: EC042_1791

3. purine-nucleoside phosphorylase
   inosine + phosphate <-> hypoxanthine + α-D-ribose-1-phosphate  (cytosol)
   Genes: EC042_4881

4. xanthine dehydrogenase
   hypoxanthine + NAD+ + H2O -> xanthine + NADH + H+  (cytosol)
   Genes: (EC042_3077) or (EC042_3078)

5. xanthine dehydrogenase
   xanthine + H2O + NAD+ <-> urate + NADH + H+  (cytosol)
   Genes: (EC042_3077) or (EC042_3078)